Starch and sucrose metabolism in Lactobacillus acetotolerans
Subsystem of Lactobacillus acetotolerans strain UBA5511 (Tjmoutinho/Lactobacillus), a genome-scale metabolic model of Lactobacillus acetotolerans. It holds 6 reactions and 6 genes.
The model file names no subsystems; reactions are grouped by the subsystem or pathway that their identifiers have in BiGG, VMH, KEGG or MetaCyc, so a group may be only a fragment of its pathway.

- H2O + Maltose => 2 D-Glucose in the cytosol. maltose glucohydrolase (EC 3.2.1.20), encoded by 1600_._23_._peg_._404 or 1600_._23_._peg_._965.
- Phosphate + TRHL <=> D-Glucose + beta-D-Glucose 1-phosphate in the cytosol. alpha,alpha-Trehalose:orthophosphate beta-D-glucosyltransferase (EC 2.4.1.64), encoded by 1600_._23_._peg_._558 and 1600_._23_._peg_._558.
- Phosphate + Maltose <=> D-Glucose + beta-D-Glucose 1-phosphate in the cytosol. Maltose:phosphate 1-beta-D-glucosyltransferase (EC 2.4.1.8), encoded by 1600_._23_._peg_._558 and 1600_._23_._peg_._558.
- H2O + Trehalose 6-phosphate <=> D-Glucose + D-glucose-6-phosphate in the cytosol. alpha,alpha-Trehalose-6-phosphate phosphoglucohydrolase (EC 3.2.1.122, 3.2.1.93), encoded by 1600_._23_._peg_._61.
- H+ + Glucose-1-phosphate + 1,3-Bisphospho-D-glycerate <=> 3-Phosphoglycerate + alpha-D-glucose-1,6-biphosphate in the cytosol. 3-phospho-D-glyceroyl-phosphate:alpha-D-glucose-1-phosphate 6-phosphotransferase (EC 2.7.1.106), encoded by 1600_._23_._peg_._538.
- H2O + maltose-6-phosphate => D-Glucose + D-glucose-6-phosphate in the cytosol. Maltose-6'-phosphate 6-phosphoglucohydrolase (EC 3.2.1.122), encoded by 1600_._23_._peg_._1107.